Model Exported from COBRA Toolbox (hongzhonglu/yeast_GEM_multi_omics_analysis): Transport [c, g]
Organism: Saccharomyces cerevisiae S288C
12 reactions and 1 gene.

1. GDP transport (r_1801)
   GDP (s_0740) <=> GDP (s_0739)  (cytoplasm)

2. H+ diffusion (r_1826)
   H+ (s_0794) <=> H+ (s_0797)  (cytoplasm)

3. water diffusion (r_2095)
   H2O (s_0803) <=> H2O (s_0806)  (cytoplasm)

4. ceramide transport (r_4051)
   ceramide backbone (s_3721) => ceramide backbone (s_3722)  (cytoplasm)
   Note: pseudo-reaction part of the SLIMEr formalism (PR #112); units in mg/gDWh

5. inositol phosphomannosylinositol phosphoceramide transport (r_4052)
   inositol phosphomannosylinositol phosphoceramide backbone (s_0859) => inositol phosphomannosylinositol phosphoceramide backbone (s_3723)  (cytoplasm)
   Note: pseudo-reaction part of the SLIMEr formalism (PR #112); units in mg/gDWh

6. inositol-P-ceramide transport (r_4053)
   inositol-P-ceramide backbone (s_0892) => inositol-P-ceramide backbone (s_3724)  (cytoplasm)
   Note: pseudo-reaction part of the SLIMEr formalism (PR #112); units in mg/gDWh

7. mannosylinositol phosphorylceramide transport (r_4054)
   mannosylinositol phosphorylceramide backbone (s_1114) => mannosylinositol phosphorylceramide backbone (s_3725)  (cytoplasm)
   Note: pseudo-reaction part of the SLIMEr formalism (PR #112); units in mg/gDWh

8. Calcium-transporting ATPase 2 (EC 3.6.3.8) (Golgi Ca(2+)-ATPase) (r_4238)
   H2O + Ca(2+) + ATP => H+ + phosphate + Ca(2+) + ADP  (cytoplasm)
   Genes: PMR1 [YGL167C]
   Note: added after new annotation (PR #142)

9. phosphate transport (r_4607)
   phosphate (s_1322) <=> phosphate (s_1325)  (cytoplasm)

10. UDP transport (r_4609)
   UDP (s_1538) <=> UDP (s_1539)  (cytoplasm)
   Note: added after Gapfilling (PR #185); unknown transporter

11. UMP transport (r_4611)
   UMP (s_1545) <=> UMP (s_1546)  (cytoplasm)

12. UDP-N-acetyl-alpha-D-glucosamine transport (r_4628)
   UDP-N-acetyl-alpha-D-glucosamine (s_1544) <=> UDP-N-acetyl-alpha-D-glucosamine (s_4025)  (cytoplasm)